Organism: Mus musculus
Category: Metabolite Pathway / Metabolic

## Reactions and transport
1. NADH + Dihydroxyacetone phosphate + Hydrogen Ion => NAD + Glycerol 3-phosphate; catalyst: Glycerol-3-phosphate dehydrogenase [NAD(+)], cytoplasmic (Gpd1)
2. Linoleoyl-CoA + Glycerol 3-phosphate => Coenzyme A + LPA(18:2(9Z,12Z)/0:0); catalyst: Glycerol-3-phosphate acyltransferase 1, mitochondrial (Gpam)
3. Transport: LPA(18:2(9Z,12Z)/0:0) [Mitochondrial Outer Membrane] => LPA(18:2(9Z,12Z)/0:0) [Endoplasmic Reticulum Membrane]
4. LPA(18:2(9Z,12Z)/0:0) + Stearidonoyl-CoA => Coenzyme A + PA(18:2(9Z,12Z)/18:4(6Z,9Z,12Z,15Z)); catalyst: 1-acyl-sn-glycerol-3-phosphate acyltransferase beta (Agpat2)
5. Water + PA(18:2(9Z,12Z)/18:4(6Z,9Z,12Z,15Z)) => DG(18:2(9Z,12Z)/18:4(6Z,9Z,12Z,15Z)/0:0) + Phosphate; catalyst: Phosphatidate phosphatase LPIN1 (Lpin1)
6. Nervonoyl-CoA + DG(18:2(9Z,12Z)/18:4(6Z,9Z,12Z,15Z)/0:0) => Coenzyme A + TG(18:2(9Z,12Z)/18:4(6Z,9Z,12Z,15Z)/24:1(15Z)); catalyst: Diacylglycerol O-acyltransferase 1 (Dgat1)

## Linked pathways
Glycolysis via Dihydroxyacetone phosphate

## Proteins
Diacylglycerol O-acyltransferase 1 (Dgat1, Q9Z2A7); Glycerol-3-phosphate acyltransferase 1, mitochondrial (Gpam, Q61586); Phosphatidate phosphatase LPIN1 (Lpin1, Q91ZP3); 1-acyl-sn-glycerol-3-phosphate acyltransferase beta (Agpat2, Q8K3K7); Glycerol-3-phosphate dehydrogenase [NAD(+)], cytoplasmic (Gpd1, P13707)

## Metabolites
Coenzyme A; DG(18:2(9Z,12Z)/18:4(6Z,9Z,12Z,15Z)/0:0); Dihydroxyacetone phosphate; Glycerol 3-phosphate; Hydrogen Ion; LPA(18:2(9Z,12Z)/0:0); Linoleoyl-CoA; NAD; NADH; Nervonoyl-CoA; PA(18:2(9Z,12Z)/18:4(6Z,9Z,12Z,15Z)); Phosphate; Stearidonoyl-CoA; TG(18:2(9Z,12Z)/18:4(6Z,9Z,12Z,15Z)/24:1(15Z)); Water

## Summary
A triglyceride (TG, triacylglycerol, TAG, or triacylglyceride) is an ester derived from glycerol and three fatty acids. Triglycerides are the main constituents of body fat in humans and other animals, as well as vegetable fat. They are also present in the blood to enable the bidirectional transference of adipose fat and blood glucose from the liver, and are a major component of human skin oils (Wikipedia). De novo biosynthesis of triglycerides is also known as the phosphatidic acid pathway, and it is mainly associated with the liver and adipose tissue. All membrane-localized enzymes are coloured dark green in the image. First, dihydroxyacetone phosphate (or glycerone phosphate) from glycolysis is used by the cytosolic enzyme glycerol-3-phosphate dehydrogenase [NAD(+)] to synthesize sn-glycerol 3-phosphate. Second, the mitochondrial outer membrane enzyme glycerol-3-phosphate acyltransferase esterifies an acyl-group to the sn-1 position of sn-glycerol 3-phosphate to form 1-acyl-sn-glycerol 3-phosphate (lysophosphatidic acid or LPA). The next three steps are localized to the endoplasmic reticulum membrane. The enzyme 1-acyl-sn-glycerol-3-phosphate acyltransferase converts LPA into phosphatidic acid (1,2-diacyl-sn-glycerol 3-phosphate) by esterifying an acyl-group to the sn-2 position of the glycerol backbone. Next, magnesium-dependent phosphatidate phosphatase catalyzes the conversion of phosphatidic acid into diacylglycerol. Last, the enzyme diacylglycerol O-acyltransferase synthesizes triacylglycerol from diacylglycerol and a fatty acyl-CoA.

## References
PMID 8944226, PMID 3027100, PMID 3755721, PMID 3015943, PMID 11792863, PMID 11138012, PMID 16141072

Pathway: De Novo Triacylglycerol Biosynthesis TG(18:2(9Z,12Z)/18:4(6Z,9Z,12Z,15Z)/24:1(15Z)) (SMP0066703, PW067713)